Photosynthesis - antenna proteins - Synechococcus sp. WH 8101
KEGG pathway synu00196
Organism: Synechococcus sp. WH 8101 (Prokaryotes > Bacteria > Cyanobacteriota > Synechococcus)
Projected from a reference pathway through KEGG orthologs, so not all of it need apply to this organism.
Only part of this genome's gene assignments is listed here.
Class: Metabolism > Energy metabolism

The chlorophyll-binding subunits of photosystems I and II are internal antenna light-harvesting proteins of oxygenic photosynthesis. The antenna proteins that exist in phycobilisomes in cyanobacteria and light-harvesting chlorophyll protein complexes in green plants act as peripheral antenna systems, enabling more efficient absorption of light energy.

Genes:
- SynWH8101_2368: Allophycocyanin beta chain [K02093]
- SynWH8101_2369: photosystem I reaction center subunit XII [K02094]
- SynWH8101_1640: allophycocyanin subunit beta-18 [K02097]
- SynWH8101_0520: Phycocyanin alpha chain [K02284]
- SynWH8101_0523: Phycocyanin alpha chain [K02284]
- SynWH8101_0529: Phycocyanin alpha chain [K02284]
- SynWH8101_0532: Phycocyanin alpha chain [K02284]
- SynWH8101_0535: Phycocyanin alpha chain [K02284]
- SynWH8101_0524: Phycocyanin beta chain [K02285]
- SynWH8101_0527: Phycocyanin beta chain [K02285]
- SynWH8101_0530: Phycocyanin beta chain [K02285]
- SynWH8101_0537: hypothetical protein [K02287]
- SynWH8101_2487: phycobilisome rod-core linker protein CpcG [K02290]
